SRR9220721.asm1 (Gibbons-Lab/2021_microbiome_course_data): Pyruvate metabolism
Organism: an organism or community that the file does not name
20 reactions and 41 genes.
The model file names no subsystems; reactions are grouped by the subsystem or pathway that their identifiers have in BiGG, VMH, KEGG or MetaCyc, so a group may be only a fragment of its pathway.

- Acetate + ATP <=> Acetyl-adenylate + Diphosphate in the cytosol. AADb, encoded by k141_195_130.
- Acetyl-adenylate + CoA <=> Acetyl-CoA + AMP in the cytosol. AADa, encoded by k141_195_130.
- Acetaldehyde + CoA + NAD+ <=> Acetyl-CoA + H+ + NADH in the cytosol. Acetaldehyde dehydrogenase (acetylating) (EC 1.2.1.10), encoded by k141_120_70 or k141_122_6 or k141_160_54 or k141_17_20.
- Acetyl-CoA + Phosphate <=> Acetyl phosphate + CoA in the cytosol. Phosphotransacetylase (EC 2.3.1.8), encoded by k141_160_178 or k141_160_46 or k141_160_51.
- Acetate + ATP <=> Acetyl phosphate + ADP in the cytosol. Acetate kinase (EC 2.7.2.1, 2.7.2.15), encoded by k141_122_102 or k141_149_149 or k141_160_179.
- Acetate + Succinyl-CoA <=> Acetyl-CoA + Succinate in the cytosol. Succinyl-CoA:acetate CoA transferase (EC 2.8.3.18), encoded by k141_202_64.
- Hydroxy ethyl Thiamin diphosphate + Lipoamide <=> S-Acetyldihydrolipoamide + Thiamine diphosphate in the cytosol. 2-alpha-Hydroxyethylthiamine diphosphate lipoamide, encoded by k141_186_227.
- Acetate + ATP + CoA => Acetyl-CoA + AMP + Diphosphate in the cytosol. Acetyl-CoA synthetase (EC 6.2.1.1), encoded by k141_195_130.
- L-Lactaldehyde + NAD+ <=> H+ + Methylglyoxal + NADH in the cytosol. Alcohol dehydrogenase (L-lactaldehyde) (EC 1.1.1.21, 1.1.1.6, 1.1.1.78), encoded by k141_120_75 or k141_130_72.
- Acetol cytosol + H+ + NADPH => (S)-Propane-1,2-diol + NADP+ in the cytosol. Aldose reductase (acetol), encoded by k141_122_7 or k141_17_20.
- FAD + L-Malate => FADH2 + Oxaloacetate in the cytosol. (S)-Malate:(acceptor) oxidoreductase (EC 1.1.5.4), encoded by k141_206_41.
- H+ + Oxaloacetate => CO2 + Pyruvate in the cytosol. Oxaloacetate decarboxylase (EC 1.1.1.38, 1.1.1.40, 4.1.1.3), encoded by k141_149_148 or k141_160_46.
- D-Lactate + NAD+ <=> H+ + NADH + Pyruvate in the cytosol. D-lactate dehydrogenase (EC 1.1.1.28), encoded by k141_130_45 or k141_206_117 or k141_28_89.
- CoA + Pyruvate => Acetyl-CoA + Formate in the cytosol. Pyruvate formate lyase (EC 2.3.1.54), encoded by k141_128_121 or k141_140_31 or k141_29_9 or (k141_122_101 and k141_140_32) or (k141_128_121 and k141_128_122) or (k141_128_121 and k141_40_76) or (k141_140_31 and k141_140_32) or (k141_140_32 and k141_29_9) or (k141_40_76 and k141_40_77) or (k141_140_31 and k141_140_32 and k141_29_9).
- CoA + Flavodoxin (oxidized) - obsolete + H+ + Pyruvate => Acetyl-CoA + CO2 + Flavodoxin (reduced) - obsolete in the cytosol. Pyruvate flavodoxin oxidoreductase (EC 1.2.7.-, 1.2.7.1), encoded by (k141_202_90 and k141_28_86) or (k141_28_86 and k141_38_117).
- Reduced glutathione + D-Lactaldehyde + NAD+ <=> H+ + (R)-S-Lactoylglutathione + NADH in the cytosol. D-Lactaldehyde NAD+ oxidoreductase (glutathione-formylating), encoded by k141_120_75.
- 2 Ferricytochrome c C42H52FeN8O6S2 + L-Lactate => 2 Ferrocytochrome c C42H53FeN8O6S2 + Pyruvate in the cytosol. L LACD, encoded by k141_42_60.
- ATP [cytosol] + H2O [cytosol] + Sodium [cytosol] => ADP [cytosol] + H+ [cytosol] + Sodium [extracellular space] + Phosphate [cytosol]. Sodium transport out via ABC system (EC 3.6.3.15, 3.6.3.7), encoded by k141_43_45.
- Acetaldehyde + H+ + NADH <=> Ethanol + NAD+ in the cytosol. Alcohol dehydrogenase  reverse rxn  acetaldehyde   ethanol (EC 1.1.1.1, 1.1.1.71), encoded by k141_120_46 or k141_120_75 or k141_122_229 or k141_195_149 or k141_27_16 or k141_2_97 or k141_42_45.
- Ethanol + NAD+ <=> Acetaldehyde + H+ + NADH in the cytosol. Alcohol dehydrogenase (ethanol) (EC 1.1.1.1, 1.1.1.71), encoded by k141_120_75 or k141_160_56 or k141_17_20 or k141_27_16 or k141_42_45.